Reactions with no subsystem in an organism or community that the file does not name (part 1 of 5)
Subsystem of Sediminibacterium (asaldivar93/cobra), a genome-scale metabolic model of an organism or community that the file does not name. It holds 1077 reactions and 2517 genes.

- ATP + 5-Formyltetrahydrofolate => 5,10-Methenyltetrahydrofolate + ADP + Phosphate in the cytosol. _5_FORMYL_THF_CYCLO_LIGASE_RXN, encoded by YER183C or AT5G13050 or G-7102 or EG11158.
- 5,10-Methylenetetrahydrofolate + NADP+ <=> 5,10-Methenyltetrahydrofolate + NADPH in the cytosol. _METHYLENETHFDEHYDROG_NADP_RXN, encoded by G-12417 or G-161 or G-3001 or G-3106 or G-6721 or HS02138 or G-55159 or EG10328.
- 5,10-Methenyltetrahydrofolate + H2O <=> 10-Formyltetrahydrofolate + H+ in the cytosol. _METHENYLTHFCYCLOHYDRO_RXN, encoded by G-12417 or G-161 or G-3003 or G-3106 or G-6721 or HS02138 or G-55159 or HS00858 or EG10328.
- N1-(5-Phospho-D-ribosyl)glycinamide + 10-Formyltetrahydrofolate <=> N2-Formyl-N1-(5-phospho-D-ribosyl)glycinamide + H+ + 5,6,7,8-Tetrahydrofolate in the cytosol. _GART_RXN, encoded by YDR408C or HS08358 or EG10799.
- ATP + N2-Formyl-N1-(5-phospho-D-ribosyl)glycinamide + L-Glutamine + H2O <=> H+ + L-Glutamate + ADP + Phosphate + Phosphoribosylformylglycineamidine in the cytosol. _FGAMSYN_RXN, encoded by YGR061C or HS11329 or EG10797.
- ATP + Phosphoribosylformylglycineamidine <=> H+ + ADP + Phosphate + 5-Aminoimidazole ribonucleotide in the cytosol. _AIRS_RXN, encoded by YGL234W or HS08358 or EG10798.
- 5-Aminoimidazole ribonucleotide + ATP + Bicarbonate => 2 H+ + 5-phosphoribosyl-5-carboxyaminoimidazole + ADP + Phosphate in the cytosol. _RXN0_742, encoded by EG10796.
- 5-phosphoribosyl-5-carboxyaminoimidazole => 5-amino-1-(5-phospho-D-ribosyl)imidazole-4-carboxylate in the cytosol. _RXN0_743, encoded by EG10793.
- ATP + 5-amino-1-(5-phospho-D-ribosyl)imidazole-4-carboxylate + 1-deoxy-1-(N6-lysino)-D-fructose => H+ + ADP + Phosphate + (S)-2-[5-Amino-1-(5-phospho-D-ribosyl)imidazole-4-carboxamido]succinate in the cytosol. _SAICARSYN_RXN, encoded by YAR015W or HS05155 or EG10791.
- (S)-2-[5-Amino-1-(5-phospho-D-ribosyl)imidazole-4-carboxamido]succinate <=> Fumarate + 5-Amino-1-(5-Phospho-D-ribosyl)imidazole-4-carboxamide in the cytosol. _AICARSYN_RXN, encoded by YLR359W or HS02059 or G-34506 or EG11314.
- 5-Amino-1-(5-Phospho-D-ribosyl)imidazole-4-carboxamide + 10-Formyltetrahydrofolate <=> 5-Formamido-1-(5-phospho-D-ribosyl)imidazole-4-carboxamide + 5,6,7,8-Tetrahydrofolate in the cytosol. _AICARTRANSFORM_RXN, encoded by YMR120C or YLR028C or HS06490 or EG10795.
- 5-Formamido-1-(5-phospho-D-ribosyl)imidazole-4-carboxamide => IMP + H2O in the cytosol. _IMPCYCLOHYDROLASE_RXN, encoded by G-11183 or YMR120C or YLR028C or HS06490 or EG10795.
- IMP + H2O + NAD+ <=> (9-D-Ribosylxanthine)-5'-phosphate + NADH + H+ in the cytosol. _IMP_DEHYDROG_RXN, encoded by IMPDH or HS02896 or HS11242 or EG10421.
- (9-D-Ribosylxanthine)-5'-phosphate + H2O => Xanthosine + Phosphate in the cytosol. _XMPXAN_RXN, encoded by HS01216 or HS05981.
- Xanthosine + Phosphate <=> Xanthine + Alpha-D-Ribose 1-phosphate in the cytosol. _XANTHOSINEPHOSPHORY_RXN, encoded by HS02151 or G85 or EG12159.
- Guanosine + Phosphate <=> Guanine + Alpha-D-Ribose 1-phosphate in the cytosol. _RXN0_5199, encoded by HS02151 or G-44360 or G85 or EG10222 or EG12159.
- H+ + H2O + Guanine => Ammonia + Xanthine in the cytosol. _GUANINE_DEAMINASE_RXN, encoded by HS04276 or G-17949 or G7502.
- Xanthine + NAD+ + H2O => Urate + NADH + H+ in the cytosol. _RXN0_901, encoded by G-11600 or AT4G34890 or G-10707 or HS08270 or G7487 or G7486 or G7485.
- Guanine34-in-tRNAs + 7-aminomethyl-7-deazaguanine <=> a 7-aminomethyl-7-deazaguanine at position 34 of a tRNA containing GUN anticodon + Guanine in the cytosol. _RXN0_1321, encoded by G12WB-2962 or EG10996.
- Deoxyguanosine + Phosphate <=> Guanine + 2-Deoxy-alpha-D-ribose 1-phosphate in the cytosol. _DEOXYGUANPHOSPHOR_RXN, encoded by HS02151 or EG10222.
- 2-Deoxy-alpha-D-ribose 1-phosphate => 2-Deoxy-D-ribose 5-phosphate in the cytosol. _D_PPENTOMUT_RXN, encoded by HS09924 or EG10220.
- 2-Deoxy-D-ribose 5-phosphate <=> Glyceraldehyde 3-phosphate + Acetaldehyde in the cytosol. _DEOXYRIBOSE_P_ALD_RXN, encoded by G-80403 or EG10221.
- Acetaldehyde + NADH + H+ <=> Ethanol + NAD+ in the cytosol. _ALCOHOL_DEHYDROG_RXN, encoded by HS08983 or G-8608 or G-9977 or G-11534 or G-11535 or G-11540 or G-101 or G-14976 or GIO2-535 or YOL086C or YMR303C or YMR083W or YBR145W or G18NG-9876 or STM2461 or EG10031 or G6775.
- Acetyl-CoA + NADH + H+ <=> Acetaldehyde + CoA + NAD+ in the cytosol. _ACETALD_DEHYDROG_RXN, encoded by G-80416 or G-101 or G-521 or G-8866 or G-9793 or GIO2-535 or STM2463 or EG10031 or M014 or G7285.
- (2R,3S)-3-(2-amino-4-oxo-3,4,7,8-tetrahydropteridin-6-yl)-2,3-dihydroxypropyl tetrahydrogen triphosphate + H2O <=> Acetaldehyde + 6-carboxy-5,6,7,8-tetrahydropterin + Inorganic triphosphate + 2 H+ in the cytosol. _RXN0_5507, encoded by BSU13730 or G7431.
- 5-deoxyribulose 1-phosphate <=> Dihydroxyacetone phosphate + Acetaldehyde in the cytosol. _RXN_21316, encoded by G-80669 or G-80668.
- Dihydroxyacetone phosphate <=> Glyceraldehyde 3-phosphate in the cytosol. _TRIOSEPISOMERIZATION_RXN, encoded by G-401 or G-221 or G-199 or G-9174 or AT3G55440 or G-9939 or G-9940 or G-11104 or G-11158 or HS03441 or EG11015.
- Glyceraldehyde 3-phosphate + Phosphate + NAD+ <=> H+ + 3-Phospho-D-glyceroyl phosphate + NADH in the cytosol. _GAPOXNPHOSPHN_RXN, encoded by G-222 or G-200 or G-6981 or G-9865 or AT3G26650 or G-125 or G-9973 or G-10014 or G-14646 or HS03433 or HS02793 or EG10367.
- 3-Phospho-D-glyceroyl phosphate + ADP <=> 3-Phospho-D-glycerate + ATP in the cytosol. _PHOSGLYPHOS_RXN, encoded by G-399 or G-221 or G-201 or G-17677 or G-126 or G-10015 or HS10215 or HS02359 or EG10703.
- 3-Phospho-D-glycerate <=> D-Glycerate 2-phosphate in the cytosol. _3PGAREARR_RXN, encoded by G-202 or G-3786 or G-3787 or G-9857 or G-11105 or G-11106 or SYNPCC7942_0485 or EG12296.
- 3-Phospho-D-glycerate <=> D-Glycerate 2-phosphate in the cytosol. _RXN_15513, encoded by EG11699 or YKL152C or HS09121 or HS10286 or HS10491 or G-3784.
- D-Glycerate 2-phosphate <=> Phosphoenolpyruvate + H2O in the cytosol. _2PGADEHYDRAT_RXN, encoded by G-223 or G-203 or G-3282 or G-9181 or AT2G36530 or G-9856 or G-128 or G-9979 or G-11103 or HS01152 or HS10646 or HS03116 or YHR174W or SYNPCC7942_0639 or EG10258.
- H+ + Phosphoenolpyruvate + ADP => Pyruvate + ATP in the cytosol. _PEPDEPHOS_RXN, encoded by G-3769 or G-3768 or G-9182 or G-9933 or G-9971 or HS07088 or HS00906 or SYNPCC7942_0098 or EG10804 or EG10803.
- Pyruvate + L-Aspartate 4-semialdehyde => (2S,4S)-4-hydroxy-2,3,4,5-tetrahydrodipicolinate(2-) + H2O + H+ in the cytosol. _DIHYDRODIPICSYN_RXN, encoded by G-4942 or G-5065 or GM-DAPA or BSU16770 or EG10205.
- (2S,4S)-4-hydroxy-2,3,4,5-tetrahydrodipicolinate(2-) + NADH + H+ => (2S)-2,3,4,5-tetrahydropyridine-2,6-dicarboxylate + NAD+ + H2O in the cytosol. _RXN_14014, encoded by G-5068 or G-4943 or G185E-7022 or EG10206.
- H2O + (2S)-2,3,4,5-tetrahydropyridine-2,6-dicarboxylate + Succinyl-CoA => N-Succinyl-2-L-amino-6-oxoheptanedioate + CoA in the cytosol. _TETHYDPICSUCC_RXN, encoded by EG10207.
- L-Glutamate + N-Succinyl-2-L-amino-6-oxoheptanedioate => 2-Oxoglutarate + N-Succinyl-LL-2,6-diaminoheptanedioate in the cytosol. _SUCCINYLDIAMINOPIMTRANS_RXN, encoded by G-5001 or EG10946 or EG10066.
- L-Glutamate + N-Acetyl-L-glutamate 5-semialdehyde <=> N2-Acetyl-L-ornithine + 2-Oxoglutarate in the cytosol. _ACETYLORNTRANSAM_RXN, encoded by G-292 or YOL140W or G-8985 or EG10361 or G6944 or EG10066.
- (+)-threo-isocitric acid + NADP+ <=> 2-Oxoglutarate + CO2 + NADPH in the cytosol. _ISOCITDEH_RXN, encoded by EG10489 or G-9207 or G-12551 or AT1G65930 or G-10013 or G185E-7615 or HP0027 or YLR174W or HS06502 or HS00021.
- 3-(Imidazol-4-yl)-2-oxopropyl phosphate + L-Glutamate <=> L-Histidinol phosphate + 2-Oxoglutarate in the cytosol. _HISTAMINOTRANS_RXN, encoded by G-212 or G-276 or EG10446.
- L-Glutamate + (S)-3-Methyl-2-oxopentanoate <=> L-Isoleucine + 2-Oxoglutarate in the cytosol. _BRANCHED_CHAINAMINOTRANSFERILEU_RXN, encoded by G-9096 or YHR208W or G-9241 or G-9245 or EG10497.
- L-Leucine + 2-Oxoglutarate <=> L-Glutamate + 4-Methyl-2-oxopentanoate in the cytosol. _BRANCHED_CHAINAMINOTRANSFERLEU_RXN, encoded by G-9096 or YHR208W or G-9241 or EG11040 or EG10497.
- 4-Methyl-2-oxopentanoate + CoA + NAD+ <=> Isovaleryl-CoA + CO2 + NADH in the cytosol. _2KETO_4METHYL_PENTANOATE_DEHYDROG_RXN, encoded by HS11696 or HS11695 or HS11697 or G-9089 or G-9088 or G-9091 or G-9092 or HS01727.
- Isovaleryl-CoA + ETF-Oxidized + H+ <=> 3-Methylbut-2-enoyl-CoA + ETF-Reduced in the cytosol. _RXN0_2301, encoded by G-12368 or G-9098 or EG11811.
- 3-Methylbut-2-enoyl-CoA + Bicarbonate + ATP <=> 3-Methylglutaconyl-CoA + ADP + Phosphate + H+ in the cytosol. _METHYLCROTONYL_COA_CARBOXYLASE_RXN, encoded by HS01269 or HS05575 or G-12380 or G-12381.
- H2O + 3-Methylglutaconyl-CoA <=> (3S)-3-hydroxy-3-methylglutaryl-CoA in the cytosol. _METHYLGLUTACONYL_COA_HYDRATASE_RXN, encoded by HS07490 or G-12377 or G-43710.
- (3S)-3-hydroxy-3-methylglutaryl-CoA => Acetoacetate + Acetyl-CoA in the cytosol. _HYDROXYMETHYLGLUTARYL_COA_LYASE_RXN, encoded by G-9191 or HS04116 or G-12374.
- Butanoyl-CoA + Acetoacetate => 1-butanoate + Acetoacetyl-CoA in the cytosol. _2839_RXN, encoded by G-105 or G-106.
- Acetoacetyl-CoA + NADH + H+ <=> (S)-3-Hydroxybutanoyl-CoA + NAD+ in the cytosol. _RXN_11662, encoded by G-97 or G-15030 or G-14640 or G-44560.
- (S)-3-Hydroxybutanoyl-CoA => H2O + Crotonoyl-CoA in the cytosol. _RXN_11667, encoded by G-98 or G-10256 or G-15030 or G-9169.
- Crotonoyl-CoA + ETF-Reduced => Butanoyl-CoA + ETF-Oxidized + H+ in the cytosol. _BUTYRYL_COA_DEHYDROGENASE_RXN, encoded by G-93 or G-9255 or G-10257 or HS04619. Closed in the default model.
- Butanoyl-CoA + Phosphate => Butanoyl phosphate + CoA in the cytosol. _PHOSPHATE_BUTYRYLTRANSFERASE_RXN, encoded by G-99.
- Butanoyl phosphate + ADP => 1-butanoate + ATP in the cytosol. _BUTYRATE_KINASE_RXN, encoded by G-100.
- Butanoyl-CoA + NADH + H+ <=> Butanal + CoA + NAD+ in the cytosol. _BUTANAL_DEHYDROGENASE_RXN, encoded by G-101 or G-12174.
- H+ + Butanal + NADPH => 1-Butanol + NADP+ in the cytosol. _ENZRXN_201_RXN, encoded by G-12172 or AT1G54870 or AT3G04000 or AT2G24190 or AT2G37770.
- Butanal + NADH + H+ => 1-Butanol + NAD+ in the cytosol. _RXN_161, encoded by G-91 or G-92 or G-101 or G-12174 or G3O-32155.
- 2,3,4-saturated fatty acyl CoA(4-) + ETF-Oxidized + H+ => 2,3-trans-enoyl CoA + ETF-Reduced in the cytosol. _ACYLCOADEHYDROG_RXN, encoded by G6105.
- 2,3-trans-enoyl CoA + H2O => (S)-3-Hydroxyacyl-CoA in the cytosol. _ENOYL_COA_HYDRAT_RXN, encoded by G-9338 or AT4G29010 or HS03720 or HS05132 or G1G01-2277 or G7212 or EG10279.
- (3R)-3-Hydroxyacyl-CoA <=> (S)-3-Hydroxyacyl-CoA in the cytosol. _OHBUTYRYL_COA_EPIM_RXN, encoded by G-9338 or G1G01-2277 or G7212 or EG10279.
- (S)-3-Hydroxyacyl-CoA + NAD+ => 3-Oxoacyl-CoA + NADH + H+ in the cytosol. _OHACYL_COA_DEHYDROG_RXN, encoded by G-9338 or HS01071 or HS06563 or HS03720 or AT3G06860 or G1G01-2277 or G7212 or EG10279.
- 3-Oxoacyl-CoA + CoA => 2,3,4-saturated fatty acyl CoA(4-) + Acetyl-CoA in the cytosol. _KETOACYLCOATHIOL_RXN, encoded by G-2292 or AT2G33150 or HS00752 or HS09539 or HS03991 or HS06436 or YIL160C or G1G01-2278 or G7213 or EG10278. Closed in the default model.
- L-Glutamate + Acetyl-CoA => H+ + N-Acetyl-L-glutamate + CoA in the cytosol. _N_ACETYLTRANSFER_RXN, encoded by G-289 or YJL071W or G18NG-12357 or YMR062C or EG10063.
- N-Acetyl-L-glutamate + ATP <=> N-Acetyl-L-glutamyl 5-phosphate + ADP in the cytosol. _ACETYLGLUTKIN_RXN, encoded by G-290 or YER069W or EG10064.
- H+ + N-Acetyl-L-glutamyl 5-phosphate + NADPH <=> N-Acetyl-L-glutamate 5-semialdehyde + NADP+ + Phosphate in the cytosol. _N_ACETYLGLUTPREDUCT_RXN, encoded by G-291 or YER069W or EG10065.
- Acetyl-CoA + CO2 + H+ + 2 Reduced ferredoxin => CoA + 2 Oxidized ferredoxin + Pyruvate in the cytosol. _PYRUFLAVREDUCT_RXN, encoded by G-9949 or G-227 or G-226 or G-225 or G-224 or G-9190 or G-9189 or G-9188 or G-9187 or G-9214 or G-9213 or G-9212 or G-9211 or G-9210 or G-9249 or G-9248 or G-9247 or G-9246 or G-10134 or G-11102 or G-11101 or G-11100 or G-11099 or GIO2-1744 or G-9244.
- CO2 + H+ + 2 Reduced ferredoxin + Succinyl-CoA <=> 2-Oxoglutarate + CoA + 2 Oxidized ferredoxin in the cytosol. _2_OXOGLUTARATE_SYNTHASE_RXN, encoded by HP0591 or HP0590 or HP0589 or HP0588 or G-9205 or G-9204 or G-9742 or G-9741 or G-9740 or G-9739 or G185E-6687 or G185E-6686 or G-9244.
- H+ + 2-Oxoglutarate => Succinic semialdehyde + CO2 in the cytosol. _RXN_7774, encoded by G-10533 or G-14847.
- Succinic semialdehyde + NADP+ + H2O => Succinate + NADPH + 2 H+ in the cytosol. _SUCCSEMIALDDEHYDROG_RXN, encoded by G185E-4354 or G-12089 or G-14848 or G-14940 or EG11329.
- (+)-threo-isocitric acid <=> Glyoxylate + Succinate in the cytosol. _ISOCIT_CLEAV_RXN, encoded by AT3G21720 or G185E-4594 or EG10022.
- Acetyl-CoA + H2O + Glyoxylate => H+ + L-Malate + CoA in the cytosol. _MALSYN_RXN, encoded by G185E-6032 or AT5G03860 or YNL117W or YIR031C or G-16070 or HS04862 or EG20080 or EG10023.
- Oxaloacetate + NADH + H+ <=> L-Malate + NAD+ in the cytosol. _MALATE_DEH_RXN, encoded by G-3283 or G185E-5411 or G-9929 or HS07366 or AT5G09660 or AT1G53240 or AT2G22780 or G-15177 or G-15187 or AT3G47520 or HS00361 or G-17775 or EG10576.
- L-Malate <=> Fumarate + H2O in the cytosol. _FUMHYDR_RXN, encoded by HP1325 or G185E-5263 or HS01735 or AT5G50950 or G-17782 or EG10357 or EG10356 or EG11162 or G6903 or EG10358.
- Ammonia + Fumarate => 1-deoxy-1-(N6-lysino)-D-fructose in the cytosol. _ASPARTASE_RXN, encoded by EG10095.
- 1-deoxy-1-(N6-lysino)-D-fructose + L-Citrulline + ATP => H+ + N(omega)-(L-Arginino)succinate + Diphosphate + AMP in the cytosol. _ARGSUCCINSYN_RXN, encoded by G-294 or YOL058W or HS05425.
- N(omega)-(L-Arginino)succinate => L-Arginine + Fumarate in the cytosol. _ARGSUCCINLYA_RXN, encoded by G-295 or YHR018C or HS10034 or EG11223.
- H2O + L-Arginine => Urea + Ornithine in the cytosol. _ARGINASE_RXN, encoded by G-288 or HS04231 or HS01388 or YPL111W or G-9005 or AT4G08900 or G-11434 or G-11435.
- Ornithine + Carbamoyl phosphate <=> H+ + L-Citrulline + Phosphate in the cytosol. _ORNCARBAMTRANSFER_RXN, encoded by G-293 or G-185 or G-149 or YJL088W or HS00516 or AT1G75330 or G-17817 or EG10067 or EG10069.
- N2-Acetyl-L-ornithine + H2O <=> Ornithine + Acetate in the cytosol. _ACETYLORNDEACET_RXN, encoded by G-298 or EG11286.
- ADP + Acetyl phosphate <=> ATP + Acetate in the cytosol. _ACETATEKIN_RXN, encoded by G-103 or G-383 or G-229 or G-154 or G-10260 or GIO2-1257 or STM2468 or STM2469 or G-58764 or EG11809 or EG10027.
- Acetate + Acetoacetyl-CoA => Acetyl-CoA + Acetoacetate in the cytosol. _ACETOACETYL_COA_TRANSFER_RXN, encoded by G-105 or G-106 or EG11669 or EG11670.
- Acetoacetate + H+ => Acetone + CO2 in the cytosol. _ACETOACETATE_DECARBOXYLASE_RXN, encoded by G-104.
- Acetone + NADPH + H+ => 2-Propanol + NADP+ in the cytosol. _ISOPROPANOL_DEHYDROGENASE_NADP__RXN, encoded by HS08983 or G-14637.
- Succinyl-CoA + Acetoacetate => Succinate + Acetoacetyl-CoA in the cytosol. _RXNI_2, encoded by HP0691 or HP0692 or HS01447.
- 2 Acetyl-CoA <=> Acetoacetyl-CoA + CoA in the cytosol. _ACETYL_COA_ACETYLTRANSFER_RXN, encoded by EG11672 or G-44561 or G-17752 or AT5G48230 or AT5G47720 or G-14620 or G-15031 or G-10356 or G-10255 or HS01167 or HS04399 or G-9968 or YPL028W or G-96 or G-80394 or G-80637.
- Acetoacetyl-CoA + NADPH + H+ => (3R)-3-Hydroxybutanoyl-CoA + NADP+ in the cytosol. _RXN_5901, encoded by G-9969 or G-10357 or G-14621.
- (3R)-3-Hydroxybutanoyl-CoA <=> Crotonoyl-CoA + H2O in the cytosol. _3_HYDROXBUTYRYL_COA_DEHYDRATASE_RXN, encoded by G6708.
- Crotonoyl-CoA + CO2 + NADPH => (2S)-2-ethylmalonyl-CoA + NADP+ in the cytosol. _RXN_8957, encoded by G-10363 or G-54993.
- (2S)-2-ethylmalonyl-CoA => (2R)-ethylmalonyl-CoA in the cytosol. _RXN_16391, encoded by G-43891.
- (2R)-ethylmalonyl-CoA => (2S)-methylsuccinyl-CoA in the cytosol. _RXN_8958, encoded by G-43890.
- (2S)-methylsuccinyl-CoA + ETF-Oxidized + H+ => 2-methylfumaroyl-CoA + ETF-Reduced in the cytosol. _RXN_8959, encoded by G-43889.
- 2-methylfumaroyl-CoA + H2O <=> L-erythro-3-methylmalyl-CoA in the cytosol. _RXN_8960, encoded by G-10358 or G-12550 or G-15079.
- L-erythro-3-methylmalyl-CoA <=> Glyoxylate + Propanoyl-CoA in the cytosol. _RXN_8961, encoded by G-10359 or G-10372 or G-12545 or G-54992.
- Glyoxylate + L-Serine <=> Hydroxypyruvate + Glycine in the cytosol. _SERINE__GLYOXYLATE_AMINOTRANSFERASE_RXN, encoded by G-3301 or G-3286.
- Glycine + 5,10-Methylenetetrahydrofolate + H2O <=> L-Serine + 5,6,7,8-Tetrahydrofolate in the cytosol. _GLYOHMETRANS_RXN, encoded by G-162 or G-3267 or G-3321 or G-6541 or YBR263W or YLR058C or AT4G37930 or HS00049 or HS01069 or EG10408.
- Glyoxylate + L-Serine <=> Glycine + Hydroxypyruvate in the cytosol. _SERINE_GLYOXYLATE_AMINOTRANSFERASE_RXN, encoded by G-3301 or G-3286 or AGT1.
- Glycine + NAD+ + 5,6,7,8-Tetrahydrofolate => Ammonia + CO2 + 5,10-Methylenetetrahydrofolate + NADH in the cytosol. _GCVMULTI_RXN, encoded by EG10543 or EG11810 or EG10371 or EG11442 or G-9891 or G-9892 or G-9893 or G-9894 or AT2G35370 or AT2G35120 or HS06771 or HS07223 or HS00622 or HS01727. Closed in the default model.
- DUMP + 5,10-Methylenetetrahydrofolate => 7,8-Dihydrofolate + DTMP in the cytosol. _THYMIDYLATESYN_RXN, encoded by G-15526 or G-7081 or G-11142 or G185E-7013 or HS11096 or EG11002.
- 7,8-Dihydrofolate + NADPH + H+ => 5,6,7,8-Tetrahydrofolate + NADP+ in the cytosol. _DIHYDROFOLATEREDUCT_RXN, encoded by G-215 or G-7081 or G-15526 or HS17108 or HS09699 or G6862 or EG10326.
- 3-Methyl-2-oxobutanoate + 5,10-Methylenetetrahydrofolate + H2O <=> 2-Dehydropantoate + 5,6,7,8-Tetrahydrofolate in the cytosol. _3_CH3_2_OXOBUTANOATE_OH_CH3_XFER_RXN, encoded by AT2G46110 or AT3G61530 or YBR176W or EG11675.
- H+ + 2-Dehydropantoate + NADPH <=> (R)-Pantoate + NADP+ in the cytosol. _2_DEHYDROPANTOATE_REDUCT_RXN, encoded by G-16015 or EG10495 or G6239.
- Beta-Alanine + (R)-Pantoate + ATP => H+ + (R)-Pantothenate + Diphosphate + AMP in the cytosol. _PANTOATE_BETA_ALANINE_LIG_RXN, encoded by G-7143 or AT5G48840 or YIL145C or EG11746.
- (R)-Pantothenate + ATP <=> H+ + D-4'-Phosphopantothenate + ADP in the cytosol. _PANTOTHENATE_KIN_RXN, encoded by AT1G60440 or AT4G32180 or YDR531W or HS07852 or HS04372 or HS13177 or HS08249 or HP0862 or EG10922.
- D-4'-Phosphopantothenate + L-Cysteine + CTP => H+ + N-((R)-4-Phosphopantothenoyl)-L-cysteine + Diphosphate + CMP in the cytosol. _P_PANTOCYSLIG_RXN, encoded by EG10004.
- H+ + N-((R)-4-Phosphopantothenoyl)-L-cysteine => (2R)-2-Hydroxy-N-(3-((2-mercaptoethyl)amino)-3-oxopropyl)-3,3-dimethyl-4-(phosphonooxy)butanamide + CO2 in the cytosol. _P_PANTOCYSDECARB_RXN, encoded by AT3G18030 or YKR072C or YOR054C or YKL088W or HS13735 or EG10004.
- H+ + (2R)-2-Hydroxy-N-(3-((2-mercaptoethyl)amino)-3-oxopropyl)-3,3-dimethyl-4-(phosphonooxy)butanamide + ATP => Dephospho-CoA + Diphosphate in the cytosol. _PANTEPADENYLYLTRAN_RXN, encoded by AT2G18250 or YGR277C or HS00931 or EG11190.
- Dephospho-CoA + ATP => H+ + CoA + ADP in the cytosol. _DEPHOSPHOCOAKIN_RXN, encoded by AT2G27490 or YDR196C or HS00931 or EG12312.
- Formaldehyde + 5,6,7,8-Tetrahydrofolate => 5,10-Methylenetetrahydrofolate + H2O in the cytosol. _RXN_2881, no gene assigned.
- 5,10-Methylenetetrahydrofolate + H+ + NADH <=> 5-Methyltetrahydrofolate + NAD+ in the cytosol. _15120_RXN, encoded by AT3G59970 or AT2G44160 or G-34525 or G-34526 or G-34527 or G-34524 or G-34521 or G-34520 or EG10585.
- 5-Methyltetrahydrofolate + L-Homocysteine => L-Methionine + 5,6,7,8-Tetrahydrofolate in the cytosol. _HOMOCYSMETB12_RXN, encoded by G-80661 or G-80662 or G-80663 or G-7001 or G18NG-11090 or HS04076 or G-58242 or EG10587.
- (S)-S-adenosyl-L-methionine + a 7-aminomethyl-7-deazaguanine at position 34 of a tRNA containing GUN anticodon <=> an epoxyqueuosine at position 34 of a tRNA containing GUN anticodon + Adenine + L-Methionine + H+ in the cytosol. _RXN0_1342, encoded by G12WB-2964 or EG10812.
- Adenine + Alpha-D-Ribose 1-phosphate <=> Adenosine + Phosphate in the cytosol. _ADENPHOSPHOR_RXN, encoded by G-44359 or EG10222 or EG12159.
- Adenosine + H2O + H+ => Inosine + Ammonia in the cytosol. _ADENODEAMIN_RXN, encoded by HS02191 or EG10030.
- Inosine + Phosphate <=> Hypoxanthine + Alpha-D-Ribose 1-phosphate in the cytosol. _INOPHOSPHOR_RXN, encoded by HS02151 or G85 or EG10222 or EG12159.
- Hypoxanthine + 5-Phospho-alpha-D-ribose 1-diphosphate => IMP + Diphosphate in the cytosol. _HYPOXANPRIBOSYLTRAN_RXN, encoded by HS09275 or AT1G71750 or G-12186 or YDR399W or EG20098 or EG10414.
- 1-deoxy-1-(N6-lysino)-D-fructose + IMP + GTP => 2 H+ + N6-(1,2-Dicarboxyethyl)-AMP + Phosphate + GDP in the cytosol. _ADENYLOSUCCINATE_SYNTHASE_RXN, encoded by YNL220W or AT3G57610 or EG10790.
- N6-(1,2-Dicarboxyethyl)-AMP => Fumarate + AMP in the cytosol. _AMPSYN_RXN, encoded by YLR359W or HS02059 or G-34506 or EG11314.
- 1e-06 D-Ribose 5-phosphate + 1e-06 1,6-di-O-phosphono-beta-D-fructofuranose + 3e-06 Beta-D-Fructose 6-phosphate + 3e-06 Glyceraldehyde 3-phosphate + 1.5e-07 6-Phospho-D-gluconate + 3e-09 2-Dehydro-3-deoxy-D-gluconate 6-phosphate + 6e-06 3-Phospho-D-glycerate + 5e-06 Phosphoenolpyruvate + 1.5e-05 Pyruvate + 1e-07 Acetyl-CoA + 2e-06 Succinate + 4e-06 L-Malate + 1e-06 Fumarate + 1e-06 Citrate + 1e-06 (R)-Glycerate + 2.9e-05 Diphosphate => Intracellular_Metabolites in the cytosol. _BM_Intracellular_Metabolites, no gene assigned.
- 0.740446 Amino_Acids + 0.740446 FAME + 0.740446 Phospholipids + 0.740446 Intracellular_Metabolites + 0.740446 Cofactors + 0.740446 Peptidoglycan + 0.740446 RNA + 0.740446 DNA + 0.740446 Carbohydrates + 0.0063 ATP + 0.0063 H2O + 0.001 NADPH + 0.002 NADH => biomass + 0.0063 ADP + 0.0063 Phosphate + 0.00774352 H+ + 0.001 NADP+ + 0.002 NAD+ in the cytosol. _BIOMASS, no gene assigned.
- Hypoxanthine + NAD+ + H2O => Xanthine + NADH + H+ in the cytosol. _RXN_7682, encoded by AT4G34890 or G-11600 or HS08270 or G7487 or G7486 or G7485.
- Deoxyinosine + Phosphate <=> Hypoxanthine + 2-Deoxy-alpha-D-ribose 1-phosphate in the cytosol. _DEOXYINOPHOSPHOR_RXN, encoded by HS02151 or EG10222.
- Deoxyadenosine + Phosphate <=> Adenine + 2-Deoxy-alpha-D-ribose 1-phosphate in the cytosol. _DEOXYADENPHOSPHOR_RXN, encoded by EG10222.
- 2-Deoxy-alpha-D-ribose 1-phosphate + Thymine => Phosphate + Thymidine in the cytosol. _THYM_PHOSPH_RXN, encoded by G-15523 or HS00442 or EG12159 or EG10219.
- Thymidine + ATP <=> H+ + DTMP + ADP in the cytosol. _THYKI_RXN, encoded by G-15530 or HS09420 or HS09657 or AT5G23070 or AT3G07800 or GJAJ-5254 or EG10994.
- ATP + DTMP <=> ADP + DTDP in the cytosol. _DTMPKI_RXN, encoded by G185E-7521 or AT5G59440 or HS09745 or YJR057W or EG12302.
- DTDP + ATP <=> DTTP + ADP in the cytosol. _DTDPKIN_RXN, encoded by HS04463 or HS00300 or G-12119 or AT4G09320 or YKL067W or EG10650 or EG10032.
- DTTP + 1-O-phosphono-alpha-D-glucopyranose + H+ <=> DTDPglucose + Diphosphate in the cytosol. _DTDPGLUCOSEPP_RXN, encoded by G-14788 or G-14824 or G-14872 or G-14873 or G-14891 or G-15268 or G-15349 or G-16079 or G-17639 or G-17851 or G-17882 or G-27219 or G-12396 or G-44102 or G-44655 or G-58749 or EG11454 or EG11978.
- DTDPglucose => H2O + DTDP-4-dehydro-6-deoxy-D-glucose in the cytosol. _DTDPGLUCDEHYDRAT_RXN, encoded by G-14772 or G-14822 or G-14871 or G-14874 or G-14890 or G-15269 or G-15350 or G-16080 or G-17640 or G-17852 or G-17881 or G-27220 or G-12397 or G-44101 or G-44656 or EG11453 or EG12412.
- DTDP-4-dehydro-6-deoxy-D-glucose => DTDP-4-KETO-L-RHAMNOSE in the cytosol. _DTDPDEHYDRHAMEPIM_RXN, encoded by G-15270 or G-16081 or G-27221 or G-44657 or AT1G63000 or EG11979.
- DTDP-4-KETO-L-RHAMNOSE + NADPH + H+ <=> Thymidine 5'-(trihydrogen diphosphate), P'-(6-deoxy-beta-L-mannopyranosyl) ester + NADP+ in the cytosol. _DTDPDEHYRHAMREDUCT_RXN, encoded by G-15271 or G-27222 or AT1G63000.
- 9.84175e-06 DATP + 9.84175e-06 DTTP + 1.12544e-05 DCTP + 1.17544e-05 DGTP => DNA in the cytosol. _BM_DNA, no gene assigned.
- Deoxyuridine + Phosphate <=> 2-Deoxy-alpha-D-ribose 1-phosphate + Uracil in the cytosol. _URA_PHOSPH_RXN, encoded by HS00053 or G-15523 or HS00442 or EG10219.
- 5-Phospho-alpha-D-ribose 1-diphosphate + Uracil => Diphosphate + UMP in the cytosol. _URACIL_PRIBOSYLTRANS_RXN, encoded by YHR128W or AT3G53900 or EG11332.
- UDP-N-acetyl-D-glucosamine + (2Z,6Z,10Z,14Z,18Z,22Z,26Z,30Z,34E,38E)-3,7,11,15,19,23,27,31,35,39,43-undecamethyltetratetraconta-2,6,10,14,18,22,26,30,34,38,42-undecaen-1-yl phosphate <=> Undecaprenyl diphospho N-acetyl-glucosamine + UMP in the cytosol. _GLCNACPTRANS_RXN, encoded by BSU35530 or G-17611 or G-44667 or G-44679 or EG10840.
- LFTYTUAZOPRMMI-ZYQOOJPVSA-L + Undecaprenyl diphospho N-acetyl-glucosamine <=> 2-acetamido-4-O-(2-acetamido-2-deoxy-beta-D-mannopyranosyl)-2-deoxy-1-O-{[({[(2Z,6Z,10Z,14Z,18Z,22Z,26Z,30Z,34E,38E)-3,7,11,15,19,23,27,31,35,39,43-undecamethyltetratetraconta-2,6,10,14,18,22,26,30,34,38,42-undecaen-1-yl]oxy}phosphinato)oxy]phosphinato}-alpha-D-glucopyranose + UDP + H+ in the cytosol. _TEICHOICSYN2_RXN, encoded by BSU35750 or G-44661 or G-44684.
- 2-acetamido-4-O-(2-acetamido-2-deoxy-beta-D-mannopyranosyl)-2-deoxy-1-O-{[({[(2Z,6Z,10Z,14Z,18Z,22Z,26Z,30Z,34E,38E)-3,7,11,15,19,23,27,31,35,39,43-undecamethyltetratetraconta-2,6,10,14,18,22,26,30,34,38,42-undecaen-1-yl]oxy}phosphinato)oxy]phosphinato}-alpha-D-glucopyranose + CDPglycerol <=> H+ + CPD-5802 + CMP in the cytosol. _TEICHOICSYN3_RXN, encoded by BSU35760 or G-44662 or G-44683.
- CPD-5802 + CDPglycerol <=> (Gro-P)n-Gro-P-ManNAc-GlcNAc-PP-undecaprenol + CMP in the cytosol. _TEICHOICSYN4_RXN, encoded by BSU35720 or G-44663.
- UDPglucose + (Gro-P)n-Gro-P-ManNAc-GlcNAc-PP-undecaprenol <=> Teichoic-P-Gro-Glc + UDP + H+ in the cytosol. _TEICHOICSYN5_RXN, encoded by BSU35730.
- ATP + UMP <=> ADP + UDP in the cytosol. _RXN_12002, encoded by HS08663 or AT5G26667 or YKL024C or EG11539.
- Uridine + ATP <=> H+ + UMP + ADP in the cytosol. _URIDINEKIN_RXN, encoded by AT5G40870 or HS05429 or HS07003 or YNR012W or EG11701.
- UDP-N-acetylmuramoyl-L-alanyl-D-glutamyl-meso-2,6-diaminopimeloyl-D-alanyl-D-alanine + (2Z,6Z,10Z,14Z,18Z,22Z,26Z,30Z,34E,38E)-3,7,11,15,19,23,27,31,35,39,43-undecamethyltetratetraconta-2,6,10,14,18,22,26,30,34,38,42-undecaen-1-yl phosphate <=> Undecaprenyl-diphospho-N-acetylmuramoyl-L-alanyl-D-glutamyl-meso-2,6-diaminopimeloyl-D-alanyl-D-alanine + UMP in the cytosol. _PHOSNACMURPENTATRANS_RXN, encoded by EG10604.
- Undecaprenyl-diphospho-N-acetylmuramoyl-L-alanyl-D-glutamyl-meso-2,6-diaminopimeloyl-D-alanyl-D-alanine + UDP-N-acetyl-D-glucosamine <=> H+ + C6 + UDP in the cytosol. _NACGLCTRANS_RXN, encoded by EG10623.
- 0.0001 Undecaprenyl-diphospho-N-acetylmuramoyl-L-alanyl-D-glutamyl-meso-2,6-diaminopimeloyl-D-alanyl-D-alanine [cytosol] + 7.6753e-06 CPD-17985 [periplasm] + 7.6753e-06 CPD0-2579 [periplasm] + 7.6753e-06 CPD-17986 [periplasm] + 7.6753e-06 CPD-18809 [periplasm] + 7.6753e-06 CPD-17987 [periplasm] + 7.6753e-06 CPD-17988 [periplasm] + 1.6735e-06 Gro-P-Teichoic-peptidoglycan [periplasm] => Peptidoglycan [cytosol]. _BM_Peptidoglycan, no gene assigned.
- Alpha-D-Ribose 1-phosphate <=> D-Ribose 5-phosphate in the cytosol. _PPENTOMUT_RXN, encoded by HS09924 or EG10220.
- D-Ribose 5-phosphate <=> D-Ribulose 5-phosphate in the cytosol. _RIB5PISOM_RXN, encoded by G-395 or EG11827 or EG11443.
- D-Ribulose 5-phosphate + ATP <=> H+ + D-Ribulose 1,5-bisphosphate + ADP in the cytosol. _PHOSPHORIBULOKINASE_RXN, encoded by G-396 or AT1G32060.
- CO2 + D-Ribulose 1,5-bisphosphate + H2O => 2 3-Phospho-D-glycerate + 2 H+ in the cytosol. _RIBULOSE_BISPHOSPHATE_CARBOXYLASE_RXN, encoded by G-526 or G-527 or G-10107 or G-10114 or AT5G38430 or AT1G67090 or AT5G38410 or ATCG00490 or AT5G38420. Closed in the default model.
- 3-Phospho-D-glycerate + NAD+ <=> H+ + 3-Phosphohydroxypyruvate + NADH in the cytosol. _PGLYCDEHYDROG_RXN, encoded by G-7941 or AT1G17745 or HS01776 or G-58360 or EG10944.
- L-Glutamate + 3-Phosphohydroxypyruvate <=> O-Phospho-L-serine + 2-Oxoglutarate in the cytosol. _PSERTRANSAM_RXN, encoded by G-7964 or AT4G35630 or G-12236 or G-12235 or HS05946 or G-58361 or EG10946.
- (2S,3S)-2-amino-3-methylbutanedioate + 2-Oxoglutarate <=> L-Glutamate + (2S)-2-methyl-3-oxobutanedioic acid in the cytosol. _RXN_7751, no gene assigned.
- L-Glutamate + N2-Acetyl-L-ornithine => N-Acetyl-L-glutamate + Ornithine in the cytosol. _GLUTAMATE_N_ACETYLTRANSFERASE_RXN, encoded by G-289 or YMR062C.
- H+ + Ornithine => CO2 + Putrescine in the cytosol. _ORNDECARBOX_RXN, encoded by G-19 or HS03935 or G-11436 or G-11437 or G-11438 or YKL184W or EG10964 or EG10961.
- Putrescine + S-Adenosylmethioninamine <=> H+ + Spermidine + 5-Methylthioadenosine in the cytosol. _SPERMIDINESYN_RXN, encoded by G-275 or HS04027 or YPR069C or EG10963.
- 1,5-Diaminopentane + S-Adenosylmethioninamine <=> H+ + N-3-aminopropyl-1,5-diaminopentane + 5-Methylthioadenosine in the cytosol. _RXN0_5217, encoded by EG10963.
- Ornithine => L-Proline + Ammonia in the cytosol. _ORNITHINE_CYCLODEAMINASE_RXN, encoded by G-44138 or G-9007.
- TRNA(Pro) + L-Proline + ATP <=> L-Prolyl-tRNA(Pro) + Diphosphate + AMP in the cytosol. _PROLINE__TRNA_LIGASE_RXN, encoded by EG10770.
- L-Proline => (2R)-pyrrolidine-2-carboxylic acid in the cytosol. _PROLINE_RACEMASE_RXN, encoded by G-9587.
- (2R)-pyrrolidine-2-carboxylic acid + a PrdC protein with thiol/selenol residues <=> 5-Aminopentanoate + a PrdC protein with a selenide-sulfide bridge in the cytosol. _12141_RXN, encoded by G-88 or G-320.
- 0.000475423 L-Alanine + 0.000225199 L-Arginine + 0.000236767 L-Asparagine + 0.000279267 1-deoxy-1-(N6-lysino)-D-fructose + 4.5895e-05 L-Cysteine + 0.000416293 L-Glutamate + 0.000178292 L-Glutamine + 9.11846e-05 L-Histidine + 0.000469657 Glycine + 0.00024788 L-Isoleucine + 0.000364381 L-Leucine + 0.000263043 L-Lysine + 0.000183731 L-Phenylalanine + 0.000206267 L-Proline + 0.000221448 L-Serine + 0.000253423 L-Threonine + 7.34606e-05 L-Tryptophan + 0.000130224 L-Tyrosine + 0.000350543 L-Valine => Amino_Acids in the cytosol. _BM_Amino_Acids, no gene assigned.
- Ornithine + 2-Oxoglutarate <=> L-Glutamate + L-Glutamate 5-semialdehyde in the cytosol. _ORNITHINE_GLU_AMINOTRANSFERASE_RXN, encoded by G-277 or G-5882 or HS00832 or YLR438W or G-8985 or G-14643 or AT5G46180.
- H2O + N-Formimidoyl-L-glutamate <=> L-Glutamate + Formamide in the cytosol. _FORMIMINOGLUTAMASE_RXN, encoded by G-305.
- Glyoxylate + L-Glutamate => Glycine + 2-Oxoglutarate in the cytosol. _GLYCINE_AMINOTRANSFERASE_RXN, encoded by AGT1 or AT1G23310 or AT1G70580.
- 2-Oxoglutarate + Aminated-Amine-Donors <=> L-Glutamate + Deaminated-Amine-Donors in the cytosol. _RXN_12912, no gene assigned.
- (2S)-2,3,4,5-tetrahydropyridine-2,6-dicarboxylate + L-Glutamate + H2O + H+ => LL-2,6-Diaminoheptanedioate + 2-Oxoglutarate in the cytosol. _RXN_7737, encoded by AT4G33680 or G-12008.
- 2-Oxoglutarate + CoA + NAD+ => Succinyl-CoA + CO2 + NADH in the cytosol. _2OXOGLUTARATEDEH_RXN, encoded by EG10979 or EG10980 or EG10543 or HS01727 or HS04324 or HS02832 or SYNPCC7942_1198.
- L-Homoserine + Succinyl-CoA => O-Succinyl-L-homoserine + CoA in the cytosol. _HOMSUCTRAN_RXN, encoded by EG10581.
- O-Succinyl-L-homoserine + L-Cysteine => L-Cystathionine + Succinate + H+ in the cytosol. _O_SUCCHOMOSERLYASE_RXN, encoded by HP0106 or YJR130C or EG10582.
- L-Cystathionine <=> 2amac + L-Homocysteine in the cytosol. _RXN_15131, no gene assigned.
- 2amac <=> 2-iminiopropanoate in the cytosol. _RXN_15124, encoded by G-6543 or HS05952 or HS06616 or EG10990 or G7624 or EG10930 or EG11623 or AT4G23600 or G-7984 or HS04050 or G7622 or EG10193 or EG10192 or EG11005 or G-17745 or EG10249 or G-7983 or HS06422 or G-11453 or G-12196 or G-12230 or EG10564 or EG10583 or G7038 or YGL184C or G-58293 or YFR055W or AT3G57050.
- 2-iminiopropanoate + H2O => Pyruvate + Ammonia in the cytosol. _RXN_15127, encoded by STM4458.
- Pyruvate + NADH + H+ => D-Lactate + NAD+ in the cytosol. _DLACTDEHYDROGNAD_RXN, encoded by G-6662 or G-9945 or G-11851 or GIO2-1460 or G592.
- Pyruvate + CoA => Formate + Acetyl-CoA in the cytosol. _PYRUVFORMLY_RXN, encoded by G-9371 or G-9974 or G-15453 or EG10701 or G7627.
- Acetyl-CoA + H2O + Oxaloacetate => Citrate + CoA + H+ in the cytosol. _CITSYN_RXN, encoded by HP0026 or G185E-5050 or HS00768 or G-12149 or AT2G44350 or G-12552 or G-15977 or YPR001W or EG10402.
- Citrate <=> Cis-Aconitate + H2O in the cytosol. _ACONITATEDEHYDR_RXN, encoded by G185E-5659 or G-10385 or G-10384 or G-12154 or AT4G35830 or HS02077 or HS04597 or YLR304C or EG12316 or EG11325.
- Cis-Aconitate + H2O <=> (+)-threo-isocitric acid in the cytosol. _ACONITATEHYDR_RXN, encoded by G185E-5659 or AT4G35830 or HS04597 or HS02077 or YLR304C or EG12316 or EG11325.
- Citrate + CoA + ATP <=> Oxaloacetate + Acetyl-CoA + Phosphate + ADP in the cytosol. _ATP_CITRATE_PRO_S__LYASE_RXN, encoded by G-9209 or G-9208 or AT5G49460 or AT1G10670 or HS05535.
- Phosphate + Acetyl-CoA <=> Acetyl phosphate + CoA in the cytosol. _PHOSACETYLTRANS_RXN, encoded by G-102 or G-357 or G-228 or G-153 or G-2721 or G-9946 or G-10258 or G-12228 or STM2047 or GIO2-991 or EG20173 or G7288.
- (5S)-5-amino-3-oxohexanoic acid + Acetyl-CoA => 3'-phosphoadenosine 5'-{3-[(3R)-4-{[3-({2-[(L-3-aminobutanoyl)sulfanyl]ethyl}amino)-3-oxopropyl]amino}-3-hydroxy-2,2-dimethyl-4-oxobutyl] dihydrogen diphosphate} + Acetoacetate in the cytosol. _R125_RXN, encoded by G-10295. Closed in the default model.
- 3'-phosphoadenosine 5'-{3-[(3R)-4-{[3-({2-[(L-3-aminobutanoyl)sulfanyl]ethyl}amino)-3-oxopropyl]amino}-3-hydroxy-2,2-dimethyl-4-oxobutyl] dihydrogen diphosphate} => Ammonia + Crotonoyl-CoA in the cytosol. _43114_RXN, encoded by G-10296.
- Crotonoyl-CoA + 2 NADH + 2 Oxidized ferredoxin => Butanoyl-CoA + 2 NAD+ + 2 Reduced ferredoxin in the cytosol. _RXN_16834, no gene assigned.
- 1-hydroxy-2-methyl-2-(E)-butenyl 4-diphosphate + 2 H+ + 2 Reduced ferredoxin => Isopentenyl diphosphate + 2 Oxidized ferredoxin + H2O in the cytosol. _ISPH2_RXN, encoded by AT4G34350 or EG11081.
- Isopentenyl diphosphate <=> Dimethylallyl diphosphate in the cytosol. _IPPISOM_RXN, encoded by G-80645 or G-80641 or YPL117C or AT5G16440 or AT3G02780 or G-11191 or HS07522 or HS00895 or G7508.
- Dimethylallyl diphosphate + Isopentenyl diphosphate => Geranyl diphosphate + Diphosphate in the cytosol. _GPPSYN_RXN, encoded by YJL167W or G-9077 or AT5G47770 or G-9296 or G-9295 or AT2G34630 or GGPS1-C or HS07859 or HS08528 or G-11193 or G-15524 or G-15939 or G-15940 or G-17857 or G-43989 or G-44303 or EG10508.
- Geranyl diphosphate + Isopentenyl diphosphate => Diphosphate + (2Z,6E)-3,7,11-trimethyldodeca-2,6,10-trien-1-yl diphosphate in the cytosol. _25168_RXN, encoded by G185E-5248.
- (2Z,6E)-3,7,11-trimethyldodeca-2,6,10-trien-1-yl diphosphate + 7 Isopentenyl diphosphate => (2Z,6Z,10Z,14Z,18Z,22Z,26Z,30Z,34E)-3,7,11,15,19,23,27,31,35,39-decamethyltetraconta-2,6,10,14,18,22,26,30,34,38-decaen-1-yl trihydrogen diphosphate + 7 Diphosphate in the cytosol. _RXN_11023, encoded by G185E-6587.
- (2Z,6Z,10Z,14Z,18Z,22Z,26Z,30Z,34E)-3,7,11,15,19,23,27,31,35,39-decamethyltetraconta-2,6,10,14,18,22,26,30,34,38-decaen-1-yl trihydrogen diphosphate + H2O => (2Z,6Z,10Z,14Z,18Z,22Z,26Z,30Z,34E)-3,7,11,15,19,23,27,31,35,39-decamethyltetraconta-2,6,10,14,18,22,26,30,34,38-decaen-1-yl phosphate + Phosphate + H+ in the cytosol. _RXN_11027, encoded by G185E-6342.
- Geranyl diphosphate + Isopentenyl diphosphate => Farnesyl diphosphate + Diphosphate in the cytosol. _FPPSYN_RXN, encoded by YJL167W or AT4G17190 or G-9077 or G-9269 or AT5G47770 or GGPS1-C or SGN-U313326 or HS07859 or HS08528 or G-11193 or G185E-7675 or G-44224 or G-44303 or EG10508.
- 5 Isopentenyl diphosphate + Farnesyl diphosphate => All-trans-Octaprenyl diphosphate + 5 Diphosphate in the cytosol. _RXN_8992, encoded by EG10017.
- All-trans-Octaprenyl diphosphate + 4-Hydroxybenzoate => 3-Octaprenyl-4-hydroxybenzoate + Diphosphate in the cytosol. _4OHBENZOATE_OCTAPRENYLTRANSFER_RXN, encoded by EG11370.
- H+ + 3-Octaprenyl-4-hydroxybenzoate => 2-Octaprenylphenol + CO2 in the cytosol. _3_OCTAPRENYL_4_OHBENZOATE_DECARBOX_RXN, encoded by G-44163 or EG11396.
- 2-Octaprenylphenol + O2 + NADPH + H+ => 2-Octaprenyl-6-hydroxyphenol + H2O + NADP+ in the cytosol. _2_OCTAPRENYLPHENOL_HYDROX_RXN, encoded by G-55024 or EG11333.
- (S)-S-adenosyl-L-methionine + 2-Octaprenyl-6-hydroxyphenol <=> H+ + 2-Octaprenyl-6-methoxyphenol + S-Adenosyl-L-homocysteine in the cytosol. _2_OCTAPRENYL_6_OHPHENOL_METHY_RXN, encoded by EG11143.
- 2-Octaprenyl-6-methoxyphenol + O2 + NADPH + H+ => 2-Octaprenyl-6-methoxy-1,4-benzoquinol + H2O + NADP+ in the cytosol. _2_OCTAPRENYL_6_METHOXYPHENOL_HYDROX_RXN, encoded by G-55024 or EG11324.
- (S)-S-adenosyl-L-methionine + 2-Octaprenyl-6-methoxy-1,4-benzoquinol <=> H+ + S-Adenosyl-L-homocysteine + 2-Octaprenyl-3-methyl-6-methoxy- 1,4-benzoquinol in the cytosol. _2_OCTAPRENYL_METHOXY_BENZOQ_METH_RXN, encoded by EG11473.